Fatty acid synthesis in an organism or community that the file does not name
Subsystem of SRR9220658.asm1 (Gibbons-Lab/2021_microbiome_course_data), a genome-scale metabolic model of an organism or community that the file does not name. It holds 4 reactions and 7 genes.
The model file names no subsystems; reactions are grouped by the subsystem or pathway that their identifiers have in BiGG, VMH, KEGG or MetaCyc, so a group may be only a fragment of its pathway.

1. Fatty acid biosynthesis (n-C14:1)
   Dodecanoyl-ACP (n-C12:0ACP) + 2 H+ + Malonyl-[acyl-carrier protein] + Nicotinamide adenine dinucleotide phosphate - reduced -> Acyl carrier protein + CO2 + H2O + Nicotinamide adenine dinucleotide phosphate + Cis-tetradec-7-enoyl-[acyl-carrier protein] (n-C14:1)  (cytosol)
   Genes: (k141_147_1 and k141_147_4 and k141_168_342) or (k141_147_1 and k141_147_3 and k141_147_4 and k141_168_342)

2. B-ketoacyl synthetase (octadecanoate), EC 2.3.1.41
   Acetyl-CoA + 23 H+ + 8 Malonyl CoA + 16 Nicotinamide adenine dinucleotide phosphate - reduced -> 8 CO2 + 9 Coenzyme A + 7 H2O + 16 Nicotinamide adenine dinucleotide phosphate + Octadecanoate (n-C18:0)  (cytosol)
   Genes: (k141_147_1 and k141_147_3 and k141_147_4 and k141_147_5 and k141_27_37) or (k141_147_1 and k141_147_3 and k141_147_4 and k141_147_5 and k141_168_342 and k141_93_8)

3. B-ketoacyl synthetase (n-C18:1)
   Acetyl-CoA + 22 H+ + 8 Malonyl CoA + 15 Nicotinamide adenine dinucleotide phosphate - reduced -> 8 CO2 + 9 Coenzyme A + 7 H2O + 15 Nicotinamide adenine dinucleotide phosphate + Octadecenoate (n-C18:1)  (cytosol)
   Genes: (k141_147_1 and k141_147_3 and k141_147_4 and k141_147_5 and k141_27_37) or (k141_147_1 and k141_147_3 and k141_147_4 and k141_147_5 and k141_168_342 and k141_93_8)

4. B-ketoacyl synthetase (n-C16:1)
   Acetyl-CoA + 19 H+ + 7 Malonyl CoA + 13 Nicotinamide adenine dinucleotide phosphate - reduced -> 7 CO2 + 8 Coenzyme A + 6 H2O + Hexadecenoate (n-C16:1) + 13 Nicotinamide adenine dinucleotide phosphate  (cytosol)
   Genes: (k141_147_1 and k141_147_3 and k141_147_4 and k141_147_5 and k141_27_37) or (k141_147_1 and k141_147_3 and k141_147_4 and k141_147_5 and k141_168_342 and k141_93_8)